EMBL GEMs Cardiobacterium valvarum F0432: Cell Envelope Biosynthesis
Organism: Cardiobacterium valvarum F0432
98 reactions and 28 genes.
The model file names no subsystems; reactions are grouped by the subsystem or pathway that their identifiers have in BiGG, VMH, KEGG or MetaCyc, so a group may be only a fragment of its pathway.

- Acetoacetyl-ACP + H+ + NADPH ⇌ (3R)-3-Hydroxyacyl-[acyl-carrier protein] + NADP+ in the cytosol. 3-oxoacyl-[acyl-carrier-protein] reductase (n-C4:0) (EC 1.1.1.100), encoded by WP_006985226.1.
- (3R)-3-Hydroxyacyl-[acyl-carrier protein] → But-2-enoyl-[acyl-carrier protein] + H2O in the cytosol. 3-hydroxyacyl-[acyl-carrier-protein] dehydratase (n-C4:0) (EC 4.2.1.58), encoded by WP_006984112.1 or WP_006986757.1.
- But-2-enoyl-[acyl-carrier protein] + H+ + NADH → Butyryl-ACP (n-C4:0ACP) + NAD+ in the cytosol. Enoyl-[acyl-carrier-protein] reductase (NADH) (n-C4:0) (EC 2.3.1.-), encoded by WP_006985696.1.
- Butyryl-ACP (n-C4:0ACP) + H+ + Malonyl-[acyl-carrier protein] → 3-Oxohexanoyl-[acyl-carrier protein] + Acyl carrier protein + CO2 in the cytosol. 3-oxoacyl-[acyl-carrier-protein] synthase (n-C6:0) (EC 2.3.1.86), encoded by WP_006984111.1 or WP_006984258.1 or WP_006985228.1 or WP_083826204.1.
- 3-Oxohexanoyl-[acyl-carrier protein] + H+ + NADPH ⇌ (R)-3-Hydroxyhexanoyl-[acyl-carrier protein] + NADP+ in the cytosol. 3-oxoacyl-[acyl-carrier-protein] reductase (n-C6:0) (EC 2.3.1.86), encoded by WP_006985226.1.
- (R)-3-Hydroxyhexanoyl-[acyl-carrier protein] → H2O + Trans-Hex-2-enoyl-[acyl-carrier protein] in the cytosol. 3-hydroxyacyl-[acyl-carrier-protein] dehydratase (n-C6:0) (EC 4.2.1.59), encoded by WP_006984112.1 or WP_006986757.1.
- H+ + NADH + Trans-Hex-2-enoyl-[acyl-carrier protein] → Hexanoyl-ACP (n-C6:0ACP) + NAD+ in the cytosol. Enoyl-[acyl-carrier-protein] reductase (NADH) (n-C6:0) (EC 2.3.1.-), encoded by WP_006985696.1.
- H+ + Hexanoyl-ACP (n-C6:0ACP) + Malonyl-[acyl-carrier protein] → 3-Oxooctanoyl-[acyl-carrier protein] + Acyl carrier protein + CO2 in the cytosol. 3-oxoacyl-[acyl-carrier-protein] synthase (n-C8:0) (EC 2.3.1.86), encoded by WP_006984111.1 or WP_006984258.1 or WP_006985228.1 or WP_083826204.1.
- 3-Oxooctanoyl-[acyl-carrier protein] + H+ + NADPH ⇌ (R)-3-Hydroxyoctanoyl-[acyl-carrier protein] + NADP+ in the cytosol. 3-oxoacyl-[acyl-carrier-protein] reductase (n-C8:0) (EC 2.3.1.86), encoded by WP_006985226.1.
- (R)-3-Hydroxyoctanoyl-[acyl-carrier protein] → H2O + Trans-Oct-2-enoyl-[acyl-carrier protein] in the cytosol. 3-hydroxyacyl-[acyl-carrier-protein] dehydratase (n-C8:0) (EC 4.2.1.59), encoded by WP_006984112.1 or WP_006986757.1.
- H+ + NADH + Trans-Oct-2-enoyl-[acyl-carrier protein] → NAD+ + Octanoyl-ACP (n-C8:0ACP) in the cytosol. Enoyl-[acyl-carrier-protein] reductase (NADH) (n-C8:0) (EC 2.3.1.-), encoded by WP_006985696.1.
- H+ + Malonyl-[acyl-carrier protein] + Octanoyl-ACP (n-C8:0ACP) → 3-Oxodecanoyl-[acyl-carrier protein] + Acyl carrier protein + CO2 in the cytosol. 3-oxoacyl-[acyl-carrier-protein] synthase (n-C10:0) (EC 2.3.1.86), encoded by WP_006984111.1 or WP_006984258.1 or WP_006985228.1 or WP_083826204.1.
- 3-Oxodecanoyl-[acyl-carrier protein] + H+ + NADPH ⇌ (R)-3-Hydroxydecanoyl-[acyl-carrier protein] + NADP+ in the cytosol. 3-oxoacyl-[acyl-carrier-protein] reductase (n-C10:0) (EC 2.3.1.86), encoded by WP_006985226.1.
- (R)-3-Hydroxydecanoyl-[acyl-carrier protein] → H2O + Trans-Dec-2-enoyl-[acyl-carrier protein] in the cytosol. 3-hydroxyacyl-[acyl-carrier-protein] dehydratase (n-C10:0) (EC 4.2.1.59), encoded by WP_006984112.1 or WP_006986757.1.
- H+ + NADH + Trans-Dec-2-enoyl-[acyl-carrier protein] → Decanoyl-ACP (n-C10:0ACP) + NAD+ in the cytosol. Enoyl-[acyl-carrier-protein] reductase (NADH) (n-C10:0) (EC 2.3.1.-), encoded by WP_006985696.1.
- Decanoyl-ACP (n-C10:0ACP) + H+ + Malonyl-[acyl-carrier protein] → 3-Oxododecanoyl-[acyl-carrier protein] + Acyl carrier protein + CO2 in the cytosol. 3-oxoacyl-[acyl-carrier-protein] synthase (n-C12:0) (EC 2.3.1.86), encoded by WP_006984111.1 or WP_006984258.1 or WP_006985228.1 or WP_083826204.1.
- 3-Oxododecanoyl-[acyl-carrier protein] + H+ + NADPH ⇌ (R)-3-Hydroxydodecanoyl-[acyl-carrier protein] + NADP+ in the cytosol. 3-oxoacyl-[acyl-carrier-protein] reductase (n-C12:0) (EC 2.3.1.86), encoded by WP_006985226.1.
- (R)-3-Hydroxydodecanoyl-[acyl-carrier protein] → H2O + Trans-Dodec-2-enoyl-[acyl-carrier protein] in the cytosol. 3-hydroxyacyl-[acyl-carrier-protein] dehydratase (n-C12:0) (EC 4.2.1.59), encoded by WP_006984112.1 or WP_006986757.1.
- H+ + NADH + Trans-Dodec-2-enoyl-[acyl-carrier protein] → Dodecanoyl-ACP (n-C12:0ACP) + NAD+ in the cytosol. Enoyl-[acyl-carrier-protein] reductase (NADH) (n-C12:0) (EC 2.3.1.-), encoded by WP_006985696.1.
- Dodecanoyl-ACP (n-C12:0ACP) + H+ + Malonyl-[acyl-carrier protein] → 3-Oxotetradecanoyl-[acyl-carrier protein] + Acyl carrier protein + CO2 in the cytosol. 3-oxoacyl-[acyl-carrier-protein] synthase (n-C14:0) (EC 2.3.1.86), encoded by WP_006984111.1 or WP_006984258.1 or WP_006985228.1 or WP_083826204.1.
- 3-Oxotetradecanoyl-[acyl-carrier protein] + H+ + NADPH ⇌ (R)-3-Hydroxytetradecanoyl-[acyl-carrier protein] + NADP+ in the cytosol. 3-oxoacyl-[acyl-carrier-protein] reductase (n-C14:0) (EC 2.3.1.86), encoded by WP_006985226.1.
- (R)-3-Hydroxytetradecanoyl-[acyl-carrier protein] → H2O + Trans-Tetradec-2-enoyl-[acyl-carrier protein] in the cytosol. 3-hydroxyacyl-[acyl-carrier-protein] dehydratase (n-C14:0) (EC 4.2.1.59), encoded by WP_006984112.1 or WP_006986757.1.
- H+ + NADH + Trans-Tetradec-2-enoyl-[acyl-carrier protein] → Myristoyl-ACP (n-C14:0ACP) + NAD+ in the cytosol. Enoyl-[acyl-carrier-protein] reductase (NADH) (n-C14:0) (EC 2.3.1.-), encoded by WP_006985696.1.
- H+ + Malonyl-[acyl-carrier protein] + Myristoyl-ACP (n-C14:0ACP) → 3-Oxohexadecanoyl-[acyl-carrier protein] + Acyl carrier protein + CO2 in the cytosol. 3-oxoacyl-[acyl-carrier-protein] synthase (n-C16:0) (EC 2.3.1.86), encoded by WP_006984111.1 or WP_006984258.1 or WP_006985228.1 or WP_083826204.1.
- 3-Oxohexadecanoyl-[acyl-carrier protein] + H+ + NADPH ⇌ R-3-hydroxypalmitoyl-[acyl-carrier protein] + NADP+ in the cytosol. 3-oxoacyl-[acyl-carrier-protein] reductase (n-C16:0) (EC 2.3.1.86), encoded by WP_006985226.1.
- R-3-hydroxypalmitoyl-[acyl-carrier protein] → H2O + Trans-Hexadec-2-enoyl-[acyl-carrier protein] in the cytosol. 3-hydroxyacyl-[acyl-carrier-protein] dehydratase (n-C16:0) (EC 4.2.1.59), encoded by WP_006984112.1 or WP_006986757.1.
- H+ + NADH + Trans-Hexadec-2-enoyl-[acyl-carrier protein] → NAD+ + Palmitoyl-ACP (n-C16:0ACP) in the cytosol. Enoyl-[acyl-carrier-protein] reductase (NADH) (n-C16:0) (EC 1.3.1.9), encoded by WP_006985696.1.
- H+ + Malonyl-[acyl-carrier protein] + Palmitoyl-ACP (n-C16:0ACP) → 3-Oxooctadecanoyl-[acyl-carrier protein] + Acyl carrier protein + CO2 in the cytosol. 3-oxoacyl-[acyl-carrier-protein] synthase (n-C18:0) (EC 2.3.1.41), encoded by WP_006984111.1 or WP_006984258.1 or WP_006985228.1 or WP_083826204.1.
- 3-Oxooctadecanoyl-[acyl-carrier protein] + H+ + NADPH ⇌ (R)-3-Hydroxyoctadecanoyl-[acyl-carrier protein] + NADP+ in the cytosol. 3-oxoacyl-[acyl-carrier-protein] reductase (n-C18:0) (EC 1.1.1.100), encoded by WP_006985226.1.
- (R)-3-Hydroxyoctadecanoyl-[acyl-carrier protein] → H2O + Trans-octadec-2-enoyl-[acyl-carrier protein] in the cytosol. 3-hydroxyacyl-[acyl-carrier-protein] dehydratase (n-C18:0) (EC 4.2.1.61), encoded by WP_006984112.1 or WP_006986757.1.
- H+ + NADH + Trans-octadec-2-enoyl-[acyl-carrier protein] → NAD+ + Octadecanoyl-ACP (n-C18:0ACP) in the cytosol. Enoyl-[acyl-carrier-protein] reductase (NADH) (n-C18:0) (EC 1.3.1.9), encoded by WP_006985696.1.
- H+ + NADPH + Trans-octadec-2-enoyl-[acyl-carrier protein] → NADP+ + Octadecanoyl-ACP (n-C18:0ACP) in the cytosol. Enoyl-[acyl-carrier-protein] reductase (NADPH) (n-C18:0) (EC 1.3.1.10), encoded by WP_006985696.1.
- Acyl carrier protein + ATP + Tetradecanoate (n-C14:0) → AMP + Myristoyl-ACP (n-C14:0ACP) + Diphosphate in the cytosol. Acyl-[acyl-carrier-protein] synthetase (n-C14:0) (EC 6.2.1.20), encoded by WP_006984149.1 or WP_006985813.1.
- Acyl carrier protein + ATP + Tetradecenoate (n-C14:1) → AMP + Diphosphate + Cis-tetradec-7-enoyl-[acyl-carrier protein] (n-C14:1) in the cytosol. Acyl-[acyl-carrier-protein] synthetase  (n-C14:1) (EC 6.2.1.20), encoded by WP_006984149.1 or WP_006985813.1.
- H+ + Malonyl-[acyl-carrier protein] + Cis-tetradec-7-enoyl-[acyl-carrier protein] (n-C14:1) → 3-oxo-cis-palm-9-eoyl-[acyl-carrier protein] + Acyl carrier protein + CO2 in the cytosol. 3-oxoacyl-[acyl-carrier-protein] synthase (n-C16:1) (EC 2.3.1.41), encoded by WP_006984111.1 or WP_006984258.1 or WP_083826204.1.
- 3-oxo-cis-palm-9-eoyl-[acyl-carrier protein] + H+ + NADPH → (R)-3-hydroxy-cis-palm-9-eoyl-[acyl-carrier protein] + NADP+ in the cytosol. 3-oxoacyl-[acyl-carrier-protein] reductase (n-C16:1) (EC 1.1.1.100), encoded by WP_006985226.1.
- (R)-3-hydroxy-cis-palm-9-eoyl-[acyl-carrier protein] → H2O + Trans-3-cis-9-palmitoleoyl-[acyl-carrier protein] in the cytosol. 3-hydroxyacyl-[acyl-carrier-protein] dehydratase (n-C16:1) (EC 4.2.1.61), encoded by WP_006984112.1 or WP_006986757.1.
- H+ + NADH + Trans-3-cis-9-palmitoleoyl-[acyl-carrier protein] → Cis-hexadec-9-enoyl-[acyl-carrier protein] (n-C16:1) + NAD+ in the cytosol. Enoyl-[acyl-carrier-protein] reductase (NADH) (n-C16:1) (EC 1.3.1.9), encoded by WP_006985696.1.
- H+ + Cis-hexadec-9-enoyl-[acyl-carrier protein] (n-C16:1) + Malonyl-[acyl-carrier protein] → 3-oxo-cis-vacc-11-enoyl-[acyl-carrier protein] + Acyl carrier protein + CO2 in the cytosol. 3-oxoacyl-[acyl-carrier-protein] synthase (n-C18:1) (EC 2.3.1.179), encoded by WP_006984111.1 or WP_006984258.1 or WP_006985228.1 or WP_083826204.1.
- 3-oxo-cis-vacc-11-enoyl-[acyl-carrier protein] + H+ + NADPH → (R)-3-hydroxy-cis-vacc-11-enoyl-[acyl-carrier protein] + NADP+ in the cytosol. 3-oxoacyl-[acyl-carrier-protein] reductase (n-C18:1) (EC 1.1.1.100), encoded by WP_006985226.1.
- (R)-3-hydroxy-cis-vacc-11-enoyl-[acyl-carrier protein] → H2O + Trans-3-cis-11-vacceoyl-[acyl-carrier protein] in the cytosol. 3-hydroxyacyl-[acyl-carrier-protein] dehydratase (n-C18:1) (EC 4.2.1.61), encoded by WP_006984112.1 or WP_006986757.1.
- H+ + NADH + Trans-3-cis-11-vacceoyl-[acyl-carrier protein] → NAD+ + Cis-octadec-11-enoyl-[acyl-carrier protein] (n-C18:1) in the cytosol. Enoyl-[acyl-carrier-protein] reductase (NADH) (n-C18:1) (EC 1.3.1.9), encoded by WP_006985696.1.
- H+ + NADPH + Trans-3-cis-11-vacceoyl-[acyl-carrier protein] → NADP+ + Cis-octadec-11-enoyl-[acyl-carrier protein] (n-C18:1) in the cytosol. Enoyl-[acyl-carrier-protein] reductase (NADPH) (n-C18:1) (EC 1.3.1.10), encoded by WP_006985696.1.
- Acyl carrier protein + ATP + Hexadecanoate (n-C16:0) → AMP + Palmitoyl-ACP (n-C16:0ACP) + Diphosphate in the cytosol. Acyl-[acyl-carrier-protein] synthetase  (n-C16:0) (EC 6.2.1.20), encoded by WP_006984149.1 or WP_006985813.1.
- Acyl carrier protein + ATP + Hexadecenoate (n-C16:1) → AMP + Cis-hexadec-9-enoyl-[acyl-carrier protein] (n-C16:1) + Diphosphate in the cytosol. Acyl-[acyl-carrier-protein] synthetase  (n-C16:1), encoded by WP_006984149.1 or WP_006985813.1.
- Acyl carrier protein + ATP + Octadecenoate (n-C18:1) → AMP + Cis-octadec-11-enoyl-[acyl-carrier protein] (n-C18:1) + Diphosphate in the cytosol. Acyl-[acyl-carrier-protein] synthetase  (n-C18:1), encoded by WP_006984149.1 or WP_006985813.1.
- Acyl carrier protein + ATP + Octadecanoate (n-C18:0) → AMP + Octadecanoyl-ACP (n-C18:0ACP) + Diphosphate in the cytosol. Acyl-[acyl-carrier-protein] synthetase  (n-C18:0) (EC 6.2.1.20), encoded by WP_006984149.1 or WP_006985813.1.
- Acyl carrier protein + ATP + Dodecanoate (n-C12:0) → AMP + Dodecanoyl-ACP (n-C12:0ACP) + Diphosphate in the cytosol. Acyl-[acyl-carrier-protein] synthetase  (n-C12:0) (EC 6.2.1.), encoded by WP_006984149.1 or WP_006985813.1.
- Acyl carrier protein + ATP + Decanoate (n-C10:0) → AMP + Decanoyl-ACP (n-C10:0ACP) + Diphosphate in the cytosol. Acyl-[acyl-carrier-protein] synthetase  (n-C10:0) (EC 6.2.1.20), encoded by WP_006984149.1 or WP_006985813.1.
- Decanoyl-ACP (n-C10:0ACP) + H2O → Acyl carrier protein + Decanoate (n-C10:0) + H+ in the cytosol. Fatty-acyl-ACP hydrolase (EC 3.1.2.21), no gene assigned.
- H+ + NADPH + Trans-3-cis-9-palmitoleoyl-[acyl-carrier protein] → Cis-hexadec-9-enoyl-[acyl-carrier protein] (n-C16:1) + NADP+ in the cytosol. Enoyl-[acyl-carrier-protein] reductase (NADPH) (n-C16:1) (EC 1.3.1.10), encoded by WP_006985696.1.
- H+ + NADPH + Trans-Hexadec-2-enoyl-[acyl-carrier protein] → NADP+ + Palmitoyl-ACP (n-C16:0ACP) in the cytosol. Enoyl-[acyl-carrier-protein] reductase (NADPH) (n-C16:0) (EC 1.3.1.10), encoded by WP_006985696.1.
- H+ + NADPH + Trans-Tetradec-2-enoyl-[acyl-carrier protein] → Myristoyl-ACP (n-C14:0ACP) + NADP+ in the cytosol. Enoyl-[acyl-carrier-protein] reductase (NADPH) (n-C14:0) (EC 2.3.1.86), encoded by WP_006985696.1.
- H+ + NADPH + Trans-Dodec-2-enoyl-[acyl-carrier protein] → Dodecanoyl-ACP (n-C12:0ACP) + NADP+ in the cytosol. Enoyl-[acyl-carrier-protein] reductase (NADPH) (n-C12:0) (EC 2.3.1.86), encoded by WP_006985696.1.
- H+ + NADPH + Trans-Dec-2-enoyl-[acyl-carrier protein] → Decanoyl-ACP (n-C10:0ACP) + NADP+ in the cytosol. Enoyl-[acyl-carrier-protein] reductase (NADPH) (n-C10:0) (EC 2.3.1.86), encoded by WP_006985696.1.
- Trans-Dec-2-enoyl-[acyl-carrier protein] ⇌ Cis-dec-3-enoyl-[acyl-carrier protein] (n-C10:1) in the cytosol. Trans-2-decenoyl-ACP isomerase, encoded by WP_006984112.1.
- Cis-dec-3-enoyl-[acyl-carrier protein] (n-C10:1) + H+ + Malonyl-[acyl-carrier protein] → 3-oxo-cis-dodec-5-enoyl-[acyl-carrier protein] + Acyl carrier protein + CO2 in the cytosol. 3-oxoacyl-[acyl-carrier-protein] synthase (n-C12:1) (EC 2.3.1.41), encoded by WP_006984111.1 or WP_006984258.1 or WP_083826204.1.
- 3-oxo-cis-dodec-5-enoyl-[acyl-carrier protein] + H+ + NADPH → (R)-3-hydroxy-cis-dodec-5-enoyl-[acyl-carrier protein] + NADP+ in the cytosol. 3-oxoacyl-[acyl-carrier-protein] reductase (n-C12:1) (EC 1.1.1.100), encoded by WP_006985226.1.
- (R)-3-hydroxy-cis-dodec-5-enoyl-[acyl-carrier protein] → H2O + Trans-3-cis-5-dodecenoyl-[acyl-carrier protein] in the cytosol. 3-hydroxyacyl-[acyl-carrier-protein] dehydratase (n-C12:1) (EC 4.2.1.61), encoded by WP_006984112.1 or WP_006986757.1.
- H+ + NADH + Trans-3-cis-5-dodecenoyl-[acyl-carrier protein] → Cis-dodec-5-enoyl-[acyl-carrier protein] (n-C12:1) + NAD+ in the cytosol. Enoyl-[acyl-carrier-protein] reductase (NADH) (n-C12:1) (EC 1.3.1.9), encoded by WP_006985696.1.
- Cis-dodec-5-enoyl-[acyl-carrier protein] (n-C12:1) + H+ + Malonyl-[acyl-carrier protein] → 3-oxo-cis-myristol-7-eoyl-[acyl-carrier protein] + Acyl carrier protein + CO2 in the cytosol. 3-oxoacyl-[acyl-carrier-protein] synthase (n-C14:1) (EC 2.3.1.41), encoded by WP_006984111.1 or WP_006984258.1 or WP_083826204.1.
- 3-oxo-cis-myristol-7-eoyl-[acyl-carrier protein] + H+ + NADPH → (R)-3-hydroxy-cis-myristol-7-eoyl-[acyl-carrier protein] + NADP+ in the cytosol. 3-oxoacyl-[acyl-carrier-protein] reductase (n-C14:1) (EC 1.1.1.100), encoded by WP_006985226.1.
- (R)-3-hydroxy-cis-myristol-7-eoyl-[acyl-carrier protein] → H2O + Trans-3-cis-7-myristoleoyl-[acyl-carrier protein] in the cytosol. 3-hydroxyacyl-[acyl-carrier-protein] dehydratase (n-C14:1) (EC 4.2.1.61), encoded by WP_006984112.1 or WP_006986757.1.
- H+ + NADH + Trans-3-cis-7-myristoleoyl-[acyl-carrier protein] → NAD+ + Cis-tetradec-7-enoyl-[acyl-carrier protein] (n-C14:1) in the cytosol. Enoyl-[acyl-carrier-protein] reductase (NADH) (n-C14:1) (EC 1.3.1.9), encoded by WP_006985696.1.
- H+ + NADPH + Trans-3-cis-7-myristoleoyl-[acyl-carrier protein] → NADP+ + Cis-tetradec-7-enoyl-[acyl-carrier protein] (n-C14:1) in the cytosol. Enoyl-[acyl-carrier-protein] reductase (NADPH) (n-C14:1) (EC 1.3.1.10), encoded by WP_006985696.1.
- H+ + NADPH + Trans-3-cis-5-dodecenoyl-[acyl-carrier protein] → Cis-dodec-5-enoyl-[acyl-carrier protein] (n-C12:1) + NADP+ in the cytosol. Enoyl-[acyl-carrier-protein] reductase (NADPH) (n-C12:1) (EC 1.3.1.10), encoded by WP_006985696.1.
- H+ + NADPH + Trans-Oct-2-enoyl-[acyl-carrier protein] → NADP+ + Octanoyl-ACP (n-C8:0ACP) in the cytosol. Enoyl-[acyl-carrier-protein] reductase (NADPH) (n-C8:0) (EC 2.3.1.86), encoded by WP_006985696.1.
- H+ + NADPH + Trans-Hex-2-enoyl-[acyl-carrier protein] → Hexanoyl-ACP (n-C6:0ACP) + NADP+ in the cytosol. Enoyl-[acyl-carrier-protein] reductase (NADPH) (n-C6:0) (EC 2.3.1.86), encoded by WP_006985696.1.
- But-2-enoyl-[acyl-carrier protein] + H+ + NADPH → Butyryl-ACP (n-C4:0ACP) + NADP+ in the cytosol. Enoyl-[acyl-carrier-protein] reductase (NADPH) (n-C4:0) (EC 2.3.1.86), encoded by WP_006985696.1.
- 2 D-Alanine + ATP ⇌ ADP + D-Alanyl-D-alanine + H+ + Phosphate in the cytosol. D-alanine-D-alanine ligase (reversible) (EC 6.3.2.4), encoded by WP_006986530.1.
- D-Alanyl-D-alanine + ATP + UDP-N-acetylmuramoyl-L-alanyl-D-gamma-glutamyl-meso-2,6-diaminopimelate → ADP + H+ + Phosphate + UDP-N-acetylmuramoyl-L-alanyl-D-glutamyl-meso-2,6-diaminopimeloyl-D-alanyl-D-alanine in the cytosol. UDP-N-acetylmuramoyl-L-alanyl-D-glutamyl-meso-2,6-diaminopimeloyl-D-alanyl-D-alanine synthetase (EC 6.3.2.10), encoded by WP_006986507.1.
- Undecaprenyl phosphate + UDP-N-acetylmuramoyl-L-alanyl-D-glutamyl-meso-2,6-diaminopimeloyl-D-alanyl-D-alanine → Undecaprenyl-diphospho-N-acetylmuramoyl-L-alanyl-D-glutamyl-meso-2,6-diaminopimeloyl-D-alanyl-D-alanine + UMP in the cytosol. Phospho-N-acetylmuramoyl-pentapeptide-transferase (meso-2,6-diaminopimelate) (EC 2.7.8.13), encoded by WP_006986506.1.
- UDP-N-acetyl-D-glucosamine + Undecaprenyl-diphospho-N-acetylmuramoyl-L-alanyl-D-glutamyl-meso-2,6-diaminopimeloyl-D-alanyl-D-alanine → H+ + Undecaprenyl-diphospho-N-acetylmuramoyl-(N-acetylglucosamine)-L-ala-D-glu-meso-2,6-diaminopimeloyl-D-ala-D-ala + UDP in the cytosol. UDP-N-acetylglucosamine-N-acetylmuramyl-(pentapeptide)pyrophosphoryl-undecaprenol N-acetylglucosamine transferase (EC 2.4.1.227), encoded by WP_006986527.1.
- ATP [cytosol] + CoA [cytosol] + Dodecanoate (n-C12:0) [periplasm] + H+ [periplasm] → AMP [cytosol] + Dodecanoyl-CoA (n-C12:0CoA) [cytosol] + H+ [cytosol] + Diphosphate [cytosol]. Fatty-acid-CoA ligase (dodecanoate transport via vectoral Co-A coupling), encoded by WP_083826220.1.
- Dodecanoyl-CoA (n-C12:0CoA) + H2O → CoA + Dodecanoate (n-C12:0) + H+ in the cytosol. Fatty-acid-CoA thioesterase (dodecanoate) (EC 3.1.2.2), no gene assigned.
- ATP [cytosol] + CoA [cytosol] + H+ [periplasm] + Tetradecanoate (n-C14:0) [periplasm] → AMP [cytosol] + H+ [cytosol] + Diphosphate [cytosol] + Tetradecanoyl-CoA (n-C14:0CoA) [cytosol]. Fatty-acid-CoA ligase (tetradecanoate transport via vectoral Co-A coupling), encoded by WP_083826220.1.
- ATP [cytosol] + CoA [cytosol] + H+ [periplasm] + Tetradecenoate (n-C14:1) [periplasm] → AMP [cytosol] + H+ [cytosol] + Diphosphate [cytosol] + Tetradecenoyl-CoA (n-C14:1CoA) [cytosol]. Fatty-acid-CoA ligase (tetradecenoate transport via vectoral Co-A coupling), encoded by WP_083826220.1.
- H2O + Tetradecenoyl-CoA (n-C14:1CoA) → CoA + H+ + Tetradecenoate (n-C14:1) in the cytosol. Fatty-acid-CoA thioesterase (tetradecenoate), no gene assigned.
- ATP [cytosol] + CoA [cytosol] + H+ [periplasm] + Hexadecanoate (n-C16:0) [periplasm] → AMP [cytosol] + H+ [cytosol] + Palmitoyl-CoA (n-C16:0CoA) [cytosol] + Diphosphate [cytosol]. Fatty-acid-CoA ligase (hexadecanoate transport via vectoral Co-A coupling), encoded by WP_083826220.1.
- ATP [cytosol] + CoA [cytosol] + H+ [periplasm] + Hexadecenoate (n-C16:1) [periplasm] → AMP [cytosol] + H+ [cytosol] + Hexadecenoyl-CoA (n-C16:1CoA) [cytosol] + Diphosphate [cytosol]. Fatty-acid-CoA ligase (hexadecenoate transport via vectoral Co-A coupling), encoded by WP_083826220.1.
- H2O + Hexadecenoyl-CoA (n-C16:1CoA) → CoA + H+ + Hexadecenoate (n-C16:1) in the cytosol. Fatty-acid-CoA thioesterase (hexadecenoate), no gene assigned.
- ATP [cytosol] + CoA [cytosol] + H+ [periplasm] + Octadecanoate (n-C18:0) [periplasm] → AMP [cytosol] + H+ [cytosol] + Diphosphate [cytosol] + Stearoyl-CoA (n-C18:0CoA) [cytosol]. Fatty-acid-CoA ligase (octadecanoate transport via vectoral Co-A coupling), encoded by WP_083826220.1.
- ATP [cytosol] + CoA [cytosol] + H+ [periplasm] + Octadecenoate (n-C18:1) [periplasm] → AMP [cytosol] + H+ [cytosol] + Octadecenoyl-CoA (n-C18:1CoA) [cytosol] + Diphosphate [cytosol]. Fatty-acid-CoA ligase (octadecenoate transport via vectoral Co-A coupling), encoded by WP_083826220.1.
- ATP [cytosol] + CoA [cytosol] + H+ [periplasm] + Hexanoate (n-C6:0) [periplasm] → AMP [cytosol] + H+ [cytosol] + Hexanoyl-CoA (n-C6:0CoA) [cytosol] + Diphosphate [cytosol]. Fatty-acid-CoA ligase (hexanoate transport via vectoral Co-A coupling), encoded by WP_083826220.1.
- Acetyl-CoA + D-Glucosamine 1-phosphate → N-Acetyl-D-glucosamine 1-phosphate + CoA + H+ in the cytosol. Glucosamine-1-phosphate N-acetyltransferase (EC 2.3.1.157), encoded by WP_006986550.1.
- N-Acetyl-D-glucosamine 1-phosphate + H+ + UTP → Diphosphate + UDP-N-acetyl-D-glucosamine in the cytosol. UDP-N-acetylglucosamine diphosphorylase (EC 2.7.7.23), encoded by WP_006986550.1.
- Phosphoenolpyruvate + UDP-N-acetyl-D-glucosamine → Phosphate + UDP-N-acetyl-3-O-(1-carboxyvinyl)-D-glucosamine in the cytosol. UDP-N-acetylglucosamine 1-carboxyvinyltransferase (EC 2.5.1.7), encoded by WP_006984195.1.
- H+ + NADPH + UDP-N-acetyl-3-O-(1-carboxyvinyl)-D-glucosamine → NADP+ + UDP-N-acetylmuramate in the cytosol. UDP-N-acetylenolpyruvoylglucosamine reductase (EC 1.3.1.98), encoded by WP_006985946.1.
- L-Alanine + ATP + UDP-N-acetylmuramate → ADP + H+ + Phosphate + UDP-N-acetylmuramoyl-L-alanine in the cytosol. UDP-N-acetylmuramoyl-L-alanine synthetase (EC 6.3.2.8), encoded by WP_083826233.1.
- ATP + D-Glutamate + UDP-N-acetylmuramoyl-L-alanine → ADP + H+ + Phosphate + UDP-N-acetylmuramoyl-L-alanyl-D-glutamate in the cytosol. UDP-N-acetylmuramoyl-L-alanyl-D-glutamate synthetase (EC 6.3.2.9), encoded by WP_050809159.1.
- Meso-2,6-Diaminoheptanedioate + ATP + UDP-N-acetylmuramoyl-L-alanyl-D-glutamate → ADP + H+ + Phosphate + UDP-N-acetylmuramoyl-L-alanyl-D-gamma-glutamyl-meso-2,6-diaminopimelate in the cytosol. UDP-N-acetylmuramoyl-L-alanyl-D-glutamyl-meso-2,6-diaminopimelate synthetase (EC 6.3.2.13), encoded by WP_040389370.1.
- D-Glucose 1-phosphate + H+ + UTP → Diphosphate + UDPglucose in the cytosol. UTP-glucose-1-phosphate uridylyltransferase (irreversible) (EC 2.7.7.9), encoded by WP_006986522.1.
- GDP-D-mannose + H2O → GMP + 2 H+ + D-Mannose 1-phosphate in the cytosol. GDP-mannose phyrophosphatase (EC 3.6.1.21), no gene assigned.
- D-Fructose 6-phosphate + L-Glutamine → D-Glucosamine 6-phosphate + L-Glutamate in the cytosol. Glutamine-fructose-6-phosphate transaminase (EC 2.6.1.16), encoded by WP_006984409.1 or WP_040388863.1.
- D-Glucosamine 1-phosphate ⇌ D-Glucosamine 6-phosphate in the cytosol. Phosphoglucosamine mutase (EC 5.4.2.10), encoded by WP_006985850.1.
- D-Glutamate ⇌ L-Glutamate in the cytosol. Glutamate racemase (EC 5.1.1.3), encoded by WP_006984204.1.
- H2O + 1D-myo-Inositol 1-phosphate → Myo-Inositol + Phosphate in the cytosol. Myo-inositol 1-phosphatase (EC 3.1.3.25), encoded by WP_040389122.1.
- H2O + Undecaprenyl diphosphate → H+ + Phosphate + Undecaprenyl phosphate in the cytosol. Undecaprenyl-diphosphatase, encoded by WP_006986746.1.